Fluorobenzoate degradation in Legionella pneumophila str. Corby
Subsystem of 400673.7 (emmamglass/PATHGENN), a genome-scale metabolic model of Legionella pneumophila str. Corby. It holds 3 reactions and 5 genes.
The model file names no subsystems; reactions are grouped by the subsystem or pathway that their identifiers have in BiGG, VMH, KEGG or MetaCyc, so a group may be only a fragment of its pathway.
Identifiers like aba:Acid345_2787 are KEGG genes, often of other species, which seem to stand in for this genome's matching genes.

reaction | equation | compartment | EC | gene rule | PMID
4-fluoromuconolactone lactonohydrolase | 4-Fluoromuconolactone + H2O <=> 2 H+ + F- + Maleylacetate | cytosol | 3.1.1.45 | aba:Acid345_2787 or xba:C7S18_18470 or eame:GXP68_19990 or lpc:LPC_1064 | -
5-fluoromuconolactone lactonohydrolase | 5-Fluoromuconolactone + H2O <=> F- + 2 H+ + Maleylacetate | cytosol | 3.1.1.45 | aba:Acid345_2787 or xba:C7S18_18470 or eame:GXP68_19990 or lpc:LPC_1064 | -
5-fluoromuconolactone lyase (decyclizing) | 2-Fluoro-cis,cis-muconate + H+ <=> 5-Fluoromuconolactone | cytosol | 5.5.1.7 | ag:AAD13626 | -

Genes: aba:Acid345_2787, xba:C7S18_18470, eame:GXP68_19990, lpc:LPC_1064, ag:AAD13626